Escherichia_albertii_Metacyc (JunGeng/Microbiota-D3): 3,8-divinyl-chlorophyllide a biosynthesis III (aerobic, light independent)
Organism: Escherichia albertii
3 reactions and 3 genes.

1. uroporphyrinogen-III decarboxylase;uroporphyrinogen decarboxylase;uroporphyrinogen III decarboxylase (UROGENDECARBOX-RXN), EC 4.1.1.37
   4 H+ + uroporphyrinogen-III → 4 CO2 + coproporphyrinogen III  (system)
   Genes: WP_000137648.1

2. coproporphyrinogen III oxidase;coproporphyrinogen-III oxidase (RXN0-1461), EC 1.3.3.3
   coproporphyrinogen III + oxygen + 2 H+ → 2 CO2 + protoporphyrinogen IX + 2 H2O  (system)
   Genes: WP_113623209.1

3. protoporphyrinogen oxidase;protoporphyrinogen IX oxidase (PROTOPORGENOXI-RXN), EC 1.3.3.4
   3 oxygen + protoporphyrinogen IX → 3 hydrogen peroxide + protoporphyrin IX  (system)
   Genes: WP_044710140.1